AGORA2 Acinetobacter sp RUH2624: Beta-alanine metabolism
Organism: Acinetobacter sp RUH2624
5 reactions and 7 genes.

- 4-Aminobutanal + H2O + NAD+ → 4-Aminobutanoate + 2 H+ + NADH in the cytosol. Aminobutyraldehyde Dehydrogenase (EC 1.2.1.-, 1.2.1.19, 1.2.1.3), encoded by HMPREF0014_RS23000 or HMPREF0014_RS15980 or HMPREF0014_RS14235 or HMPREF0014_RS08505 or HMPREF0014_RS07890. Rhea 19108; KEGG R02549; MetaNetX MNXR95191.
- 4-Aminobutanal + H2O + NADP+ ⇌ 4-Aminobutanoate + 2 H+ + NADPH in the cytosol. 4-Aminobutyraldehyde:nad[c]+ oxidoreductase (EC 1.2.1.3), encoded by HMPREF0014_RS08505 or HMPREF0014_RS15980 or HMPREF0014_RS14235 or HMPREF0014_RS07890 or HMPREF0014_RS23000. MetaNetX MNXR14923.
- L-aspartate + H+ → beta-alanine + CO2 in the cytosol. Aspartate 1-Decarboxylase (EC 4.1.1.11, 4.1.1.15), encoded by HMPREF0014_RS07205. Rhea 19500; KEGG R00489; MetaNetX MNXR96077.
- beta-alanine + Pyruvate ⇌ L-alanine + 3-oxopropanoate in the cytosol. B-alanine-pyruvate aminotransferase (EC 2.6.1.18), encoded by HMPREF0014_RS15005. MetaNetX MNXR738.
- beta-Aminopropion aldehyde + H2O + NAD+ → beta-alanine + 2 H+ + NADH in the cytosol. Beta-Aminopropion Aldehyde:NAD+ Oxidoreductase, encoded by HMPREF0014_RS14235 or HMPREF0014_RS15980 or HMPREF0014_RS08505 or HMPREF0014_RS07890 or HMPREF0014_RS23000. MetaNetX MNXR95891.

Genes: HMPREF0014_RS23000, HMPREF0014_RS15980, HMPREF0014_RS14235, HMPREF0014_RS08505, HMPREF0014_RS07890, HMPREF0014_RS15005, HMPREF0014_RS07205